Pathway: Biosynthesis of nucleotide sugars - Roseburia sp. 831b
KEGG pathway rose01250
Organism: Roseburia sp. 831b (Prokaryotes > Bacteria > Clostridia > Roseburia)
The steps and any description are KEGG's general ones. This genome's genes are matched to them by orthology.
Only part of this genome's gene assignments is listed here.
Class: Pathway map

Reactions:
  UDP-glucose <=> UDP-alpha-D-galactose (R00291, EC 5.1.3.2). Catalysed by UDP-glucose 4-epimerase: galE (BIV16_05095).

Modules complete in this genome:
  UDP-Galf biosynthesis, UDP-Glc => UDP-Galf (M01004)
